NAD Metabolism in an organism or community that the file does not name
Subsystem of SRR9206471.asm1 (Gibbons-Lab/2021_microbiome_course_data), a genome-scale metabolic model of an organism or community that the file does not name. It holds 5 reactions and 3 genes.
The model file names no subsystems; reactions are grouped by the subsystem or pathway that their identifiers have in BiGG, VMH, KEGG or MetaCyc, so a group may be only a fragment of its pathway.

reaction | equation | compartment | EC | gene rule | PMID
Nicotinate-mononucleotide adenylyltransferase | ATP + Deamino-NAD+ + L-Glutamine + H2O → AMP + L-Glutamate + H+ + Nicotinamide adenine dinucleotide + Diphosphate | cytosol | 6.3.5.1 | k141_155_56 | -
Nicotinamide ribonucleotide phosphohydrolase | H2O + NMN → Phosphate + N Ribosylnicotinamide | cytosol | 3.1.3.-, 3.1.3.5 | k141_145_7 | -
Purine nucleoside phosphorylase | Phosphate + N Ribosylnicotinamide ⇌ H+ + Nicotinamide + Alpha-D-Ribose 1-phosphate | cytosol | 2.4.2.1 | k141_27_6 | -
Nucleotide phosphatase | H+ + Nicotinate + Alpha-D-Ribose 1-phosphate → Nicotinate D-ribonucleoside + Phosphate | cytosol | 2.4.2.1 | k141_27_6 | -
5'-nucleotidase | H2O + Nicotinate D-ribonucleotide → Nicotinate D-ribonucleoside + Phosphate | cytosol | 3.1.3.-, 3.1.3.5 | k141_145_7 | -

Genes: k141_155_56, k141_145_7, k141_27_6